SRR9220434.asm1 (Gibbons-Lab/2021_microbiome_course_data): Lysine metabolism
Organism: an organism or community that the file does not name
5 reactions and 3 genes.
The model file names no subsystems; reactions are grouped by the subsystem or pathway that their identifiers have in BiGG, VMH, KEGG or MetaCyc, so a group may be only a fragment of its pathway.

- L 2 Aminoadipate 6 semialdehyde + H2O + Nicotinamide adenine dinucleotide -> L 2 Aminoadipate + 2 H+ + Nicotinamide adenine dinucleotide - reduced in the cytosol. L-aminoadipate-semialdehyde dehydrogenase (NADH) (EC 1.2.1.31), no gene assigned. Rhea 12308, 12309; KEGG R03102; MetaNetX MNXR95158.
- 2 Oxoadipate + L-Glutamate <-> L 2 Aminoadipate + 2-Oxoglutarate in the cytosol. 2 aminoadipate transaminase (EC 2.6.1.39), encoded by k141_16_260 or k141_21_411. Rhea 12601, 12602; KEGG R01939; MetaNetX MNXR95160.
- ATP + Coenzyme A + Glutarate -> ADP + Glutaryl-CoA mitochondria + Phosphate in the cytosol. Glutaryl-CoA synthetase (EC 6.2.1.6), encoded by k141_21_442. Rhea 14169, 14170; KEGG R02402; MetaNetX MNXR100212.
- S-Glutaryldihydrolipoamide + Coenzyme A <-> Dihydrolipoamide + Glutaryl-CoA mitochondria in the cytosol. Glutaryl CoAdihydrolipoamide S succinyltransferase (EC 2.3.1.61), no gene assigned. MetaNetX MNXR100213.
- 2 Oxoadipate + H+ + Lipoamide -> S-Glutaryldihydrolipoamide + CO2 in the cytosol. 2 Oxoadipatelipoamde 2 oxidoreductase decarboxylating and acceptor succinylating (EC 1.2.4.2), no gene assigned. MetaNetX MNXR102246.

Genes: k141_16_260, k141_21_411, k141_21_442